One subsystem of R_gnavus (DriesClose/Validation-PaRMMoSaHN), a genome-scale metabolic model of an organism or community that the file does not name: 48 reactions and 28 genes.

- H2O + ATP => Phosphate + H+ + ADP in the cytosol. ATP phosphohydrolase (protein-secreting) (EC 7.1.2.2, 3.6.3.14), encoded by ((BPNJPA_13675 or BPNJPA_14265 or BPNJPA_14785) and BPNJPA_14775) or BPNJPA_01335 or BPNJPA_03120 or BPNJPA_03180 or BPNJPA_03185 or BPNJPA_04780 or BPNJPA_08015 or BPNJPA_08020 or BPNJPA_08890 or BPNJPA_08895 or BPNJPA_09160 or BPNJPA_10130 or BPNJPA_11895 or BPNJPA_11900 or BPNJPA_12110 or BPNJPA_13490 or BPNJPA_13495 or BPNJPA_14625 or BPNJPA_14630 or BPNJPA_15245.
- H2O + NAD => 2 H+ + AMP + Nicotinamide ribonucleotide in the cytosol. NAD+ phosphohydrolase (EC 3.6.1.23, 3.6.1.9, 3.6.1.19), encoded by BPNJPA_14830.
- ATP + 2'-Deoxy-5-hydroxymethylcytidine-5'-diphosphate <=> ADP + 2'-Deoxy-5-hydroxymethylcytidine-5'-triphosphate in the cytosol. ATP:2'-deoxy-5-hydroxymethylcytidine-5'-diphosphate phosphotransferase (EC 2.7.4.6), encoded by BPNJPA_00845.
- ATP + UDP <=> ADP + UTP in the cytosol. ATP:UDP phosphotransferase (EC 2.7.4.6), encoded by BPNJPA_00845.
- H2O + UTP => Phosphate + H+ + UDP in the cytosol. UTP phosphohydrolase (EC 3.6.1.15), no gene assigned.
- H2O + UTP => PPi + 2 H+ + UMP in the cytosol. Uridine triphosphate pyrophosphohydrolase (EC 3.6.1.23, 3.6.1.9, 3.6.1.19), encoded by BPNJPA_14830.
- H2O + FAD => 2 H+ + AMP + FMN in the cytosol. FAD nucleotidohydrolase (EC 3.6.1.23, 3.6.1.9, 3.6.1.19), encoded by BPNJPA_14830.
- H2O + UDP-glucose => 2 H+ + UMP + Glucose-1-phosphate in the cytosol. UDP-glucose glucophosphohydrolase (EC 3.6.1.23, 3.6.1.9, 3.6.1.19), encoded by BPNJPA_14830.
- ATP + GDP <=> ADP + GTP in the cytosol. ATP:GDP phosphotransferase (EC 2.7.4.6), encoded by BPNJPA_00845.
- H2O + GTP => Phosphate + H+ + GDP in the cytosol. GTP phosphohydrolase (vesicle-releasing) (EC 3.6.1.15), no gene assigned.
- H2O + GTP => PPi + 2 H+ + GMP in the cytosol. GTP diphosphohydrolase (diphosphate-forming) (EC 3.6.1.23, 3.6.1.9, 3.6.1.19), encoded by BPNJPA_14830.
- H2O + 3-phosphoadenylylsulfate => 2 H+ + Adenosine 3-5-bisphosphate + Sulfate in the cytosol. 3'-phosphoadenylyl-sulfate sulfohydrolase (EC 3.6.1.23, 3.6.1.9, 3.6.1.19), encoded by BPNJPA_14830.
- H2O + TPP => Phosphate + 2 H+ + Thiamine phosphate in the cytosol. Thiamin diphosphate phosphohydrolase (EC 3.6.1.15), no gene assigned.
- H+ + ATP + dTMP <=> ADP + dTDP in the cytosol. ATP:dTMP phosphotransferase (EC 2.7.4.13, 2.7.4.12), encoded by BPNJPA_08430.
- ATP + dTDP <=> ADP + TTP in the cytosol. ATP:dTDP phosphotransferase (EC 2.7.4.6), encoded by BPNJPA_00845.
- H2O + TTP => Phosphate + H+ + dTDP in the cytosol. NUCLEOSIDE-TRIPHOSPHATASE-RXN (EC 3.6.1.15), no gene assigned.
- H2O + XTP => PPi + 2 H+ + XMP in the cytosol. XTP pyrophosphohydrolase (EC 3.6.1.23, 3.6.1.9, 3.6.1.19), encoded by BPNJPA_14830.
- H2O + Deamido-NAD => 2 H+ + AMP + Nicotinate ribonucleotide in the cytosol. Deamino-NAD+ nucleotidohydrolase (EC 3.6.1.23, 3.6.1.9, 3.6.1.19), encoded by BPNJPA_14830.
- H2O + Dephospho-CoA => 2 H+ + AMP + Phosphopantetheine in the cytosol. Dephospho-CoA nucleotidohydrolase (EC 3.6.1.23, 3.6.1.9, 3.6.1.19), encoded by BPNJPA_14830.
- H2O + Dinucleotide => 2 Mononucleotide in the cytosol. Dinucleotide nucleotidohydrolase (EC 3.6.1.23, 3.6.1.9, 3.6.1.19), encoded by BPNJPA_14830.
- H2O + XTP => Phosphate + H+ + XDP in the cytosol. nucleoside-triphosphatase (XTP) (EC 3.6.1.15), no gene assigned.
- H2O + 6-Thioinosine-5'-triphosphate => PPi + H+ + 6-Thioinosine 5'-monophosphate in the cytosol. inosine triphosphate pyrophosphatase (EC 3.6.1.23, 3.6.1.9, 3.6.1.19), encoded by BPNJPA_14830.
- ATP + NDP <=> ADP + NTP in the cytosol. ATP:nucleoside-diphosphate phosphotransferase (EC 2.7.4.6), encoded by BPNJPA_00845.
- H2O + NTP => Phosphate + H+ + NDP in the cytosol. NTP phosphohydrolase (EC 3.6.1.15), no gene assigned.
- H2O + CTP => Phosphate + H+ + CDP in the cytosol. CTP phosphohydrolase (EC 3.6.1.15), no gene assigned.
- ATP + CDP <=> ADP + CTP in the cytosol. ATP:CDP phosphotransferase (EC 2.7.4.6), encoded by BPNJPA_00845.
- CDP + trdrd => H2O + dCDP + trdox in the cytosol. 2'-Deoxycytidine diphosphate:oxidized-thioredoxin 2'-oxidoreductase (EC 1.17.4.1), encoded by BPNJPA_00670 and BPNJPA_00675.
- ATP + dCDP <=> ADP + dCTP in the cytosol. ATP:dCDP phosphotransferase (EC 2.7.4.6), encoded by BPNJPA_00845.
- H2O + dCTP => Phosphate + H+ + dCDP in the cytosol. nucleoside triphosphate phosphohydrolase (EC 3.6.1.15), no gene assigned.
- H2O + trdox + 2'-Deoxyribonucleoside diphosphate <=> trdrd + Ribonucleoside diphosphate in the cytosol. 2'-Deoxyribonucleoside diphosphate:oxidized-thioredoxin 2'-oxidoreductase (EC 1.17.4.1), encoded by BPNJPA_00670 and BPNJPA_00675.
- ADP + trdrd => H2O + dADP + trdox in the cytosol. 2'-Deoxyadenosine 5'-diphosphate:oxidized-thioredoxin 2'-oxidoreductase (EC 1.17.4.1), encoded by BPNJPA_00670 and BPNJPA_00675.
- ATP + dADP <=> ADP + dATP in the cytosol. ATP:dADP phosphotransferase (EC 2.7.4.6), encoded by BPNJPA_00845.
- H2O + dATP => Phosphate + H+ + dADP in the cytosol. nucleoside triphosphate phosphohydrolase (EC 3.6.1.15), no gene assigned.
- GDP + trdrd => H2O + dGDP + trdox in the cytosol. 2'-Deoxyguanosine 5'-diphosphate:oxidized-thioredoxin 2'-oxidoreductase (EC 1.17.4.1), encoded by BPNJPA_00670 and BPNJPA_00675.
- ATP + dGDP <=> ADP + dGTP in the cytosol. ATP:dGDP phosphotransferase (EC 2.7.4.6), encoded by BPNJPA_00845.
- H2O + dGTP => PPi + 2 H+ + dGMP in the cytosol. 2'-Deoxyguanosine 5'-triphosphate diphosphohydrolase (EC 3.6.1.23, 3.6.1.9, 3.6.1.19), encoded by BPNJPA_14830.
- H2O + dGTP => Phosphate + H+ + dGDP in the cytosol. nucleoside triphosphate phosphohydrolase (EC 3.6.1.15), no gene assigned.
- UDP + trdrd => H2O + dUDP + trdox in the cytosol. 2'-Deoxyuridine 5'-diphosphate:oxidized-thioredoxin 2'-oxidoreductase (EC 1.17.4.1), encoded by BPNJPA_00670 and BPNJPA_00675.
- H+ + ATP + dUMP <=> ADP + dUDP in the cytosol. ATP:dUMP phosphotransferase (EC 2.7.4.12, 2.7.4.13, 2.7.4.9), no gene assigned.
- ATP + dUDP <=> ADP + dUTP in the cytosol. ATP:dUDP phosphotransferase (EC 2.7.4.6), encoded by BPNJPA_00845.
- H2O + dUTP => PPi + 2 H+ + dUMP in the cytosol. dUTP nucleotidohydrolase (EC 3.6.1.23, 3.6.1.9, 3.6.1.19), encoded by BPNJPA_14830.
- H2O + dUTP => Phosphate + H+ + dUDP in the cytosol. dUTP nucleotidohydrolase (EC 3.6.1.15), no gene assigned.
- H2O + ITP => Phosphate + H+ + IDP in the cytosol. ITP phosphohydrolase (EC 3.6.1.15), no gene assigned.
- ATP + IDP <=> ADP + ITP in the cytosol. ATP:IDP phosphotransferase (EC 2.7.4.6), encoded by BPNJPA_00845.
- H2O + ITP => PPi + 2 H+ + IMP in the cytosol. Inosine 5'-triphosphate pyrophosphohydrolase (EC 3.6.1.23, 3.6.1.9, 3.6.1.19), encoded by BPNJPA_14830.
- ATP + dIDP <=> ADP + dITP in the cytosol. ATP:dIDP phosphotransferase (EC 2.7.4.6), encoded by BPNJPA_00845.
- H2O + dITP => PPi + 2 H+ + dIMP in the cytosol. 2'-Deoxyinosine-5'-triphosphate pyrophosphohydrolase (EC 3.6.1.23, 3.6.1.9, 3.6.1.19), encoded by BPNJPA_14830.
- H2O + dITP => Phosphate + H+ + dIDP in the cytosol. nucleoside-triphosphatase (dITP) (EC 3.6.1.15), no gene assigned.

Genes: BPNJPA_13675, BPNJPA_14265, BPNJPA_14785, BPNJPA_14775, BPNJPA_01335, BPNJPA_03120, BPNJPA_03180, BPNJPA_03185, BPNJPA_04780, BPNJPA_08015, BPNJPA_08020, BPNJPA_08890, BPNJPA_08895, BPNJPA_09160, BPNJPA_10130, BPNJPA_11895, BPNJPA_11900, BPNJPA_12110, BPNJPA_13490, BPNJPA_13495, BPNJPA_14625, BPNJPA_14630, BPNJPA_15245, BPNJPA_14830, BPNJPA_00845, BPNJPA_08430, BPNJPA_00670, BPNJPA_00675

Subsystem: pyrimidine deoxyribonucleotides de novo biosynthesis III